# Biosynthesis of amino acids - Phyllostomus discolor (pale spear-nosed bat)
KEGG pathway pdic01230
Organism: Phyllostomus discolor (pale spear-nosed bat) (Eukaryotes > Animals > Mammals > Chiroptera)
Projected from a reference pathway through KEGG orthologs, so not all of it need apply to this organism.
Class: Pathway map

This map presents a modular architecture of the biosynthesis pathways of twenty amino acids, which may be viewed as consisting of the core part and its extensions. The core part is the KEGG module for conversion of three-carbon compounds from glyceraldehyde-3P to pyruvate, together with the pathways around serine and glycine. This KEGG module is the most conserved one in the KEGG MODULE database and is found in almost all the completely sequenced genomes. The extensions are the pathways containing the reaction modules RM001, RM033, RM032, and RM002 for biosynthesis of branched-chain amino acids (left) and basic amino acids (bottom), and the pathways for biosynthesis of histidine and aromatic amino acids (top right). It is interesting to note that the so-called essential amino acids that cannot be synthesized in human and other organisms generally appear in these extensions. Furthermore, the bottom extension of basic amino acids appears to be most divergent containing multiple pathways for lysine biosynthesis and multiple gene sets for arginine biosynthesis.

## Glycolysis, core module involving three-carbon compounds (module M00002, complete in this genome)
1) Glycerone phosphate <=> D-Glyceraldehyde 3-phosphate. D-Glyceraldehyde 3-phosphate <=> Glycerone phosphate (R01015, EC 5.3.1.1). Catalysed by triosephosphate isomerase (TIM): TPI1 (114513467).
2) D-Glyceraldehyde 3-phosphate <=> 3-Phospho-D-glyceroyl phosphate. D-Glyceraldehyde 3-phosphate + Orthophosphate + NAD+ <=> 3-Phospho-D-glyceroyl phosphate + NADH + H+ (R01061, EC 1.2.1.12). Catalysed by glyceraldehyde 3-phosphate dehydrogenase (phosphorylating): 114492397, 114499150, 114502519, 114509753, 114511186, 114512096, GAPDH (114512783), 114514695, 118499944.
3) 3-Phospho-D-glyceroyl phosphate <=> 3-Phospho-D-glycerate. ATP + 3-Phospho-D-glycerate <=> ADP + 3-Phospho-D-glyceroyl phosphate (R01512, EC 2.7.2.3). Catalysed by phosphoglycerate kinase: 114501573, 114501916, PGK1 (114504686), 114505025, 114507616.
4) 3-Phospho-D-glycerate <=> 2-Phospho-D-glycerate. 2-Phospho-D-glycerate <=> 3-Phospho-D-glycerate (R01518, EC 5.4.2.11). Catalysed by 2,3-bisphosphoglycerate-dependent phosphoglycerate mutase: PGAM2 (114490241), PGAM1 (114497396).
5) 2-Phospho-D-glycerate <=> Phosphoenolpyruvate. 2-Phospho-D-glycerate <=> Phosphoenolpyruvate + H2O (R00658, EC 4.2.1.11). Catalysed by enolase 1/2/3: ENO1 (114497635), ENO2 (114513785), ENO3 (114515007); enolase 4: ENO4 (114497715).
6) Phosphoenolpyruvate => Pyruvate. ATP + Pyruvate <=> ADP + Phosphoenolpyruvate (R00200, EC 2.7.1.40). Catalysed by pyruvate kinase: PKM (114491643); pyruvate kinase isozymes R/L: PKLR (114488856).

## Urea cycle (module M00029, complete in this genome)
1) Ammonia => Carbamoyl phosphate. 2 ATP + Ammonia + CO2 + H2O <=> 2 ADP + Orthophosphate + Carbamoyl phosphate (R00149, EC 6.3.4.16). Catalysed by carbamoyl-phosphate synthase (ammonia): CPS1 (114494376).
2) Carbamoyl phosphate + L-Ornithine => L-Citrulline. Carbamoyl phosphate + L-Ornithine <=> Orthophosphate + L-Citrulline (R01398, EC 2.1.3.3). Catalysed by ornithine carbamoyltransferase: OTC (114505669).
3) L-Citrulline + L-Aspartate => N-(L-Arginino)succinate. ATP + L-Citrulline + L-Aspartate <=> AMP + Diphosphate + N-(L-Arginino)succinate (R01954, EC 6.3.4.5). Catalysed by argininosuccinate synthase: ASS1 (114497786).
4) N-(L-Arginino)succinate => L-Arginine + Fumarate. N-(L-Arginino)succinate <=> Fumarate + L-Arginine (R01086, EC 4.3.2.1). Catalysed by argininosuccinate lyase: ASL (114497836).
5) L-Arginine => L-Ornithine + Urea. L-Arginine + H2O <=> L-Ornithine + Urea (R00551, EC 3.5.3.1). Catalysed by arginase: ARG2 (114492768), ARG1 (114494722).

## Pentose phosphate pathway, non-oxidative phase, fructose-6P => ribose-5P (module M00007, complete in this genome)
1) D-Fructose 6-phosphate + D-Glyceraldehyde 3-phosphate <=> D-Erythrose 4-phosphate + D-Xylulose 5-phosphate (R01067, EC 2.2.1.1). Catalysed by transketolase: TKT (114501534), TKTL2 (114504097), TKTL1 (114505122).
2) D-Erythrose 4-phosphate + D-Fructose 6-phosphate <=> Sedoheptulose 7-phosphate + D-Glyceraldehyde 3-phosphate. Sedoheptulose 7-phosphate + D-Glyceraldehyde 3-phosphate <=> D-Erythrose 4-phosphate + D-Fructose 6-phosphate (R08575, EC 2.2.1.2). Catalysed by transaldolase: TALDO1 (114499340).
3) Sedoheptulose 7-phosphate + D-Glyceraldehyde 3-phosphate <=> D-Ribose 5-phosphate + D-Xylulose 5-phosphate (R01641, EC 2.2.1.1). Catalysed by transketolase: TKT, TKTL2, TKTL1.
4) D-Xylulose 5-phosphate <=> D-Ribulose 5-phosphate. D-Ribulose 5-phosphate <=> D-Xylulose 5-phosphate (R01529, EC 5.1.3.1). Catalysed by ribulose-phosphate 3-epimerase: RPE (114495506).
5) D-Ribulose 5-phosphate <=> D-Ribose 5-phosphate. D-Ribose 5-phosphate <=> D-Ribulose 5-phosphate (R01056, EC 5.3.1.6). Catalysed by ribose 5-phosphate isomerase A: RPIA (114497917).

## Citrate cycle, first carbon oxidation, oxaloacetate => 2-oxoglutarate (module M00010, complete in this genome)
1) Oxaloacetate + Acetyl-CoA => Citrate. Citrate + CoA <=> Acetyl-CoA + H2O + Oxaloacetate (R00351, EC 2.3.3.1). Catalysed by citrate synthase: CS (114512656).
2) Citrate => Isocitrate. Citrate <=> cis-Aconitate + H2O (R01325, EC 4.2.1.3). Catalysed by aconitate hydratase: ACO1 (114512552), ACO2 (114512835). Then: Isocitrate <=> cis-Aconitate + H2O (R01900, EC 4.2.1.3). Catalysed by aconitate hydratase: ACO1, ACO2. Alternatively: Citrate <=> Isocitrate (R01324, EC 4.2.1.3). Catalysed by aconitate hydratase: ACO1, ACO2.
3) Isocitrate => 2-Oxoglutarate. Isocitrate + NADP+ <=> Oxalosuccinate + NADPH + H+ (R01899, EC 1.1.1.42). Catalysed by isocitrate dehydrogenase: IDH2 (114488595), IDH1 (114494416). Then: Oxalosuccinate <=> 2-Oxoglutarate + CO2 (R00268, EC 1.1.1.42). Catalysed by isocitrate dehydrogenase: IDH2, IDH1. Alternatively: Isocitrate + NADP+ <=> 2-Oxoglutarate + CO2 + NADPH + H+ (R00267, EC 1.1.1.42). Catalysed by isocitrate dehydrogenase: IDH2, IDH1. Alternatively: Isocitrate + NAD+ <=> 2-Oxoglutarate + CO2 + NADH + H+ (R00709, EC 1.1.1.41). Catalysed by isocitrate dehydrogenase (NAD+): IDH3A (114488637), 114495207, IDH3G (114505015), IDH3B (114506211).

## Serine biosynthesis, glycerate-3P => serine (module M00020, complete in this genome)
1) 3-Phospho-D-glycerate <=> 3-Phosphonooxypyruvate. 3-Phospho-D-glycerate + NAD+ <=> 3-Phosphonooxypyruvate + NADH + H+ (R01513, EC 1.1.1.95). Catalysed by D-3-phosphoglycerate dehydrogenase / 2-oxoglutarate reductase: PHGDH (114488968).
2) 3-Phosphonooxypyruvate <=> O-Phospho-L-serine. O-Phospho-L-serine + 2-Oxoglutarate <=> 3-Phosphonooxypyruvate + L-Glutamate (R04173, EC 2.6.1.52). Catalysed by phosphoserine aminotransferase: 114505195.
3) O-Phospho-L-serine => L-Serine. O-Phospho-L-serine + H2O <=> L-Serine + Orthophosphate (R00582, EC 3.1.3.3). Catalysed by phosphoserine phosphatase: PSPH (114498396).

## Proline biosynthesis, glutamate => proline (module M00015, complete in this genome)
1) L-Glutamate => L-Glutamyl 5-phosphate. ATP + L-Glutamate <=> ADP + L-Glutamyl 5-phosphate (R00239, EC 2.7.2.11). Catalysed by delta-1-pyrroline-5-carboxylate synthetase: ALDH18A1 (114496341).
2) L-Glutamyl 5-phosphate => L-Glutamate 5-semialdehyde. L-Glutamate 5-semialdehyde + Orthophosphate + NADP+ <=> L-Glutamyl 5-phosphate + NADPH + H+ (R03313, EC 1.2.1.41). Catalysed by delta-1-pyrroline-5-carboxylate synthetase: ALDH18A1.
3) L-Glutamate 5-semialdehyde => (S)-1-Pyrroline-5-carboxylate. L-Glutamate 5-semialdehyde <=> (S)-1-Pyrroline-5-carboxylate + H2O (R03314). Non-enzymatic.
4) (S)-1-Pyrroline-5-carboxylate => L-Proline. L-Proline + NADP+ <=> (S)-1-Pyrroline-5-carboxylate + NADPH + H+ (R01251, EC 1.5.1.2). Catalysed by pyrroline-5-carboxylate reductase: PYCR1 (114503115), PYCR2 (114512287), PYCR3 (114514579).

## Cysteine biosynthesis, homocysteine + serine => cysteine (module M00338, complete in this genome)
1) L-Serine + L-Homocysteine => L-Cystathionine. L-Serine + L-Homocysteine <=> L-Cystathionine + H2O (R01290, EC 4.2.1.22). Catalysed by cystathionine beta-synthase: CBS (114490477).
2) L-Cystathionine => L-Cysteine. L-Cystathionine + H2O <=> L-Cysteine + Ammonia + 2-Oxobutanoate (R01001, EC 4.4.1.1). Catalysed by cystathionine gamma-lyase: CTH (114496502).

## Further reactions
- 3-Methyl-2-oxobutanoic acid <=> L-Valine. L-Valine + 2-Oxoglutarate <=> 3-Methyl-2-oxobutanoic acid + L-Glutamate (R01214, EC 2.6.1.42). Catalysed by branched-chain amino acid aminotransferase: BCAT2 (114510975), BCAT1 (114513393).
- (S)-3-Methyl-2-oxopentanoic acid <=> L-Isoleucine. L-Isoleucine + 2-Oxoglutarate <=> (S)-3-Methyl-2-oxopentanoic acid + L-Glutamate (R02199, EC 2.6.1.42). Catalysed by branched-chain amino acid aminotransferase: BCAT2, BCAT1.
- L-Homocysteine => L-Methionine. 5-Methyltetrahydrofolate + L-Homocysteine <=> Tetrahydrofolate + L-Methionine (R00946, EC 2.1.1.13). Catalysed by 5-methyltetrahydrofolate--homocysteine methyltransferase: MTR (114512315).
- L-Glutamate => N-Acetyl-L-glutamate. Acetyl-CoA + L-Glutamate <=> CoA + N-Acetyl-L-glutamate (R00259, EC 2.3.1.1). Catalysed by N-acetylglutamate synthase: NAGS (114503953).
- L-Threonine => 2-Oxobutanoate. L-Threonine <=> 2-Oxobutanoate + Ammonia (R00996, EC 4.3.1.19). Catalysed by L-serine/L-threonine ammonia-lyase: SDS (114509909), SDSL (114509935).
- L-Methionine => S-Adenosyl-L-methionine. Orthophosphate + Diphosphate + S-Adenosyl-L-methionine <=> ATP + L-Methionine + H2O (R00177, EC 2.5.1.6). Catalysed by S-adenosylmethionine synthetase: MAT1A (114497221), MAT2A (114499214), MAT2B (114510046).
- N-Acetylornithine => L-Ornithine. N-Acetylornithine + H2O <=> Acetate + L-Ornithine (R00669, EC 3.5.1.14). Catalysed by aminoacylase: ACY1 (114502048).
- D-Fructose 6-phosphate <=> D-Fructose 1,6-bisphosphate. ATP + D-Fructose 6-phosphate <=> ADP + D-Fructose 1,6-bisphosphate (R00756, EC 2.7.1.11). Catalysed by 6-phosphofructokinase 1: PFKL (114490783), PFKP (114492584), PFKM (114512726).
- D-Fructose 1,6-bisphosphate <=> D-Glyceraldehyde 3-phosphate. D-Fructose 1,6-bisphosphate <=> Glycerone phosphate + D-Glyceraldehyde 3-phosphate (R01068, EC 4.1.2.13). Catalysed by fructose-bisphosphate aldolase, class I: ALDOA (114494444), ALDOC (114503027), ALDOB (114512291).
- Phenylpyruvate => L-Phenylalanine. L-Phenylalanine + 2-Oxoglutarate <=> Phenylpyruvate + L-Glutamate (R00694, EC 2.6.1.1). Catalysed by aspartate aminotransferase, cytoplasmic: GOT1 (114496592), GOT1L1 (114508968); aspartate aminotransferase, mitochondrial: GOT2 (114488302).
- 3-(4-Hydroxyphenyl)pyruvate => L-Tyrosine. L-Tyrosine + 2-Oxoglutarate <=> 3-(4-Hydroxyphenyl)pyruvate + L-Glutamate (R00734, EC 2.6.1.1). Catalysed by aspartate aminotransferase, cytoplasmic: GOT1, GOT1L1; aspartate aminotransferase, mitochondrial: GOT2.
- D-Ribose 5-phosphate => 5-Phospho-alpha-D-ribose 1-diphosphate. ATP + D-Ribose 5-phosphate <=> AMP + 5-Phospho-alpha-D-ribose 1-diphosphate (R01049, EC 2.7.6.1). Catalysed by ribose-phosphate pyrophosphokinase: PRPS1 (114504780), PRPS2 (114505406).
- Pyruvate => Oxaloacetate. ATP + Pyruvate + HCO3- <=> ADP + Orthophosphate + Oxaloacetate (R00344, EC 6.4.1.1). Catalysed by pyruvate carboxylase: PC (114499208).
- L-Aspartate <=> Oxaloacetate. L-Aspartate + 2-Oxoglutarate <=> Oxaloacetate + L-Glutamate (R00355, EC 2.6.1.1). Catalysed by aspartate aminotransferase, cytoplasmic: GOT1, GOT1L1; aspartate aminotransferase, mitochondrial: GOT2.
- L-Aspartate => L-Asparagine. ATP + L-Aspartate + L-Glutamine + H2O <=> AMP + Diphosphate + L-Asparagine + L-Glutamate (R00578, EC 6.3.5.4). Catalysed by asparagine synthase (glutamine-hydrolysing): ASNS (114507802).
- L-Glutamate => L-Glutamine. ATP + L-Glutamate + Ammonia <=> ADP + Orthophosphate + L-Glutamine (R00253, EC 6.3.1.2). Catalysed by glutamine synthetase: GLUL (114511836).
- Glycine <=> L-Serine. 5,10-Methylenetetrahydrofolate + Glycine + H2O <=> Tetrahydrofolate + L-Serine (R00945, EC 2.1.2.1). Catalysed by glycine hydroxymethyltransferase: SHMT2 (114513194), SHMT1 (114515202).
- L-Serine => Pyruvate. L-Serine <=> Pyruvate + Ammonia (R00220, EC 4.3.1.17, 4.3.1.19). Catalysed by L-serine/L-threonine ammonia-lyase: SDS, SDSL.
- 2-Oxoglutarate <=> L-Glutamate. L-Alanine + 2-Oxoglutarate <=> Pyruvate + L-Glutamate (R00258, EC 2.6.1.2). Catalysed by alanine transaminase: GPT2 (114488387), GPT (114514536).
- (S)-1-Pyrroline-5-carboxylate => L-Proline. L-Proline + NAD+ <=> (S)-1-Pyrroline-5-carboxylate + NADH + H+ (R01248, EC 1.5.1.2). Catalysed by pyrroline-5-carboxylate reductase: PYCR1, PYCR2, PYCR3.
- L-Phenylalanine => L-Tyrosine. Tetrahydrobiopterin + L-Phenylalanine + Oxygen <=> Dihydrobiopterin + L-Tyrosine + H2O (R01795, EC 1.14.16.1). Catalysed by phenylalanine-4-hydroxylase: PAH (114513127).
- L-Leucine <=> 4-Methyl-2-oxopentanoate. L-Leucine + 2-Oxoglutarate <=> 4-Methyl-2-oxopentanoate + L-Glutamate (R01090, EC 2.6.1.42). Catalysed by branched-chain amino acid aminotransferase: BCAT2, BCAT1.

## Modules complete in this genome
- Serine biosynthesis, glycerate-3P => serine (M00020)
- Urea cycle (M00029)
- Cysteine biosynthesis, homocysteine + serine => cysteine (M00338)
- Citrate cycle, first carbon oxidation, oxaloacetate => 2-oxoglutarate (M00010)
- Glycolysis, core module involving three-carbon compounds (M00002)
- PRPP biosynthesis, ribose-5P => PRPP (M00005)
- Pentose phosphate pathway, non-oxidative phase, fructose-6P => ribose-5P (M00007)
- Proline biosynthesis, glutamate => proline (M00015)
- Arginine biosynthesis, ornithine => arginine (M00844)
